Pentose phosphate pathway in an organism or community that the file does not name
Subsystem of bin36_IDBA_re-assembly_contigs.fa_assembly.RAST.mdl (vicru93/Community-scale-metabolic-modelling-in-AD), a genome-scale metabolic model of an organism or community that the file does not name. It holds 8 reactions and 22 genes.
The model file names no subsystems; reactions are grouped by the subsystem or pathway that their identifiers have in BiGG, VMH, KEGG or MetaCyc, so a group may be only a fragment of its pathway.

reaction | equation | compartment | EC | gene rule | PMID
ATP:D-ribose 5-phosphotransferase | ATP + D-Ribose => ADP + H+ + ribose-5-phosphate | cytosol | 2.7.1.15 | bin36_IDBA_re-assembly_contigs.fa_assembly.RAST.CDS.204_mRNA and bin36_IDBA_re-assembly_contigs.fa_assembly.RAST.CDS.588 and bin36_IDBA_re-assembly_contigs.fa_assembly.RAST.CDS.588_mRNA and bin36_IDBA_re-assembly_contigs.fa_assembly.RAST.CDS.204 | -
D-ribose-5-phosphate aldose-ketose-isomerase | ribose-5-phosphate <=> D-Ribulose5-phosphate | cytosol | 5.3.1.6 | bin36_IDBA_re-assembly_contigs.fa_assembly.RAST.CDS.229_mRNA and bin36_IDBA_re-assembly_contigs.fa_assembly.RAST.CDS.229 | -
ATP:D-ribose-5-phosphate diphosphotransferase | ATP + ribose-5-phosphate <=> AMP + H+ + PRPP | cytosol | 2.7.6.1 | bin36_IDBA_re-assembly_contigs.fa_assembly.RAST.CDS.764 and bin36_IDBA_re-assembly_contigs.fa_assembly.RAST.CDS.764_mRNA | -
Sedoheptulose-7-phosphate:D-glyceraldehyde-3-phosphate glycolaldehyde transferase | Glyceraldehyde3-phosphate + Sedoheptulose7-phosphate <=> ribose-5-phosphate + D-Xylulose5-phosphate | cytosol | 2.2.1.1 | bin36_IDBA_re-assembly_contigs.fa_assembly.RAST.CDS.734_mRNA and bin36_IDBA_re-assembly_contigs.fa_assembly.RAST.CDS.1006_mRNA and bin36_IDBA_re-assembly_contigs.fa_assembly.RAST.CDS.1006 and bin36_IDBA_re-assembly_contigs.fa_assembly.RAST.CDS.734 | -
2-deoxy-D-ribose-5-phosphate acetaldehyde-lyase (D-glyceraldehyde-3-phosphate-forming) | deoxyribose-5-phosphate <=> Acetaldehyde + Glyceraldehyde3-phosphate | cytosol | 4.1.2.4 | bin36_IDBA_re-assembly_contigs.fa_assembly.RAST.CDS.923 and bin36_IDBA_re-assembly_contigs.fa_assembly.RAST.CDS.923_mRNA and bin36_IDBA_re-assembly_contigs.fa_assembly.RAST.CDS.94 and bin36_IDBA_re-assembly_contigs.fa_assembly.RAST.CDS.94_mRNA | -
sedoheptulose-7-phosphate:D-glyceraldehyde-3-phosphate glyceronetransferase | Glyceraldehyde3-phosphate + Sedoheptulose7-phosphate <=> D-fructose-6-phosphate + D-Erythrose4-phosphate | cytosol | 2.2.1.2 | bin36_IDBA_re-assembly_contigs.fa_assembly.RAST.CDS.1007 and bin36_IDBA_re-assembly_contigs.fa_assembly.RAST.CDS.1007_mRNA | -
Deoxyribokinase | ADP + H+ + deoxyribose-5-phosphate <=> ATP + Thyminose | cytosol | 2.7.1.15 | bin36_IDBA_re-assembly_contigs.fa_assembly.RAST.CDS.204_mRNA and bin36_IDBA_re-assembly_contigs.fa_assembly.RAST.CDS.588 and bin36_IDBA_re-assembly_contigs.fa_assembly.RAST.CDS.588_mRNA and bin36_IDBA_re-assembly_contigs.fa_assembly.RAST.CDS.204 | -
6-Phospho-D-gluconate:NADP+ 2-oxidoreductase (decarboxylating) | NADP + 6-Phospho-D-gluconate => NADPH + CO2 + D-Ribulose5-phosphate | cytosol | 1.1.1.44, 1.1.1.351 | bin36_IDBA_re-assembly_contigs.fa_assembly.RAST.CDS.1815 and bin36_IDBA_re-assembly_contigs.fa_assembly.RAST.CDS.1410_mRNA and bin36_IDBA_re-assembly_contigs.fa_assembly.RAST.CDS.1410 and bin36_IDBA_re-assembly_contigs.fa_assembly.RAST.CDS.1815_mRNA | -

Genes: bin36_IDBA_re-assembly_contigs.fa_assembly.RAST.CDS.229_mRNA, bin36_IDBA_re-assembly_contigs.fa_assembly.RAST.CDS.229, bin36_IDBA_re-assembly_contigs.fa_assembly.RAST.CDS.204_mRNA, bin36_IDBA_re-assembly_contigs.fa_assembly.RAST.CDS.588, bin36_IDBA_re-assembly_contigs.fa_assembly.RAST.CDS.588_mRNA, bin36_IDBA_re-assembly_contigs.fa_assembly.RAST.CDS.204, bin36_IDBA_re-assembly_contigs.fa_assembly.RAST.CDS.1007, bin36_IDBA_re-assembly_contigs.fa_assembly.RAST.CDS.1007_mRNA, bin36_IDBA_re-assembly_contigs.fa_assembly.RAST.CDS.923, bin36_IDBA_re-assembly_contigs.fa_assembly.RAST.CDS.923_mRNA, bin36_IDBA_re-assembly_contigs.fa_assembly.RAST.CDS.94, bin36_IDBA_re-assembly_contigs.fa_assembly.RAST.CDS.94_mRNA, bin36_IDBA_re-assembly_contigs.fa_assembly.RAST.CDS.764, bin36_IDBA_re-assembly_contigs.fa_assembly.RAST.CDS.764_mRNA, bin36_IDBA_re-assembly_contigs.fa_assembly.RAST.CDS.1815, bin36_IDBA_re-assembly_contigs.fa_assembly.RAST.CDS.1410_mRNA, bin36_IDBA_re-assembly_contigs.fa_assembly.RAST.CDS.1410, bin36_IDBA_re-assembly_contigs.fa_assembly.RAST.CDS.1815_mRNA, bin36_IDBA_re-assembly_contigs.fa_assembly.RAST.CDS.734_mRNA, bin36_IDBA_re-assembly_contigs.fa_assembly.RAST.CDS.1006_mRNA, bin36_IDBA_re-assembly_contigs.fa_assembly.RAST.CDS.1006, bin36_IDBA_re-assembly_contigs.fa_assembly.RAST.CDS.734